One subsystem of KBase model GCF_000014725.1, a genome-scale metabolic model of Syntrophomonas wolfei subsp. wolfei str. Goettingen G311: 96 reactions and 10 genes.
The model file names no subsystems; reactions are grouped by the subsystem or pathway that their identifiers have in BiGG, VMH, KEGG or MetaCyc, so a group may be only a fragment of its pathway.

- H2O + 1-Acyl-sn-glycero-3-phosphoethanolamine hexadec-9-enoyl <-> H+ + Glycerophosphoethanolamine + hexadecenoate in the cytosol. Lysophospholipase L1 (2-acylglycerophosphoethanolamine, n-C16:1) (periplasm) (EC 3.1.1.5), encoded by SWOL_RS06645.
- H2O + 2-Acyl-sn-glycero-3-phosphoethanolamine dodecanoyl <-> H+ + Glycerophosphoethanolamine + ddca in the cytosol. Lysophospholipase L2 (2-acylglycerophosphoethanolamine, n-C12:0) (EC 3.1.1.5), encoded by SWOL_RS06645.
- H2O + L-2-Lysophosphatidylethanolamine <-> H+ + Glycerophosphoethanolamine + octadecenoate in the cytosol. Lysophospholipase L1 (2-acylglycerophosphoethanolamine, n-C18:1) (periplasm) (EC 3.1.1.5), encoded by SWOL_RS06645.
- H2O + 2-Acyl-sn-glycero-3-phosphoethanolamine (n-C16:0) <-> H+ + Palmitate + Glycerophosphoethanolamine in the cytosol. Lysophospholipase L2 (2-acylglycerophosphoethanolamine, n-C16:0) (EC 3.1.1.5), encoded by SWOL_RS06645.
- H2O + 1-hexadecanoyl-sn-glycerol 3-phosphate <-> 2 H+ + Glycerol-3-phosphate + Palmitate in the cytosol. Lysophospholipase L1 (2-acylglycerophosphotidate, n-C16:0) (periplasm) (EC 3.1.1.5), encoded by SWOL_RS06645.
- H2O + 2-dodecanoyl-sn-glycerol 3-phosphate <-> 2 H+ + Glycerol-3-phosphate + ddca in the cytosol. Lysophospholipase L2 (2-acylglycerophosphotidate, n-C12:0) (EC 3.1.1.5), encoded by SWOL_RS06645.
- H2O + 1-dodecanoyl-sn-glycerol 3-phosphate <-> H+ + Glycerol-3-phosphate + ddca in the cytosol. Lysophospholipase L1 (2-acylglycerophosphotidate, n-C12:0) (periplasm) (EC 3.1.1.5), encoded by SWOL_RS06645.
- H2O + 2-octadec-11-enoyl-sn-glycerol 3-phosphate <-> 2 H+ + Glycerol-3-phosphate + octadecenoate in the cytosol. Lysophospholipase L2 (2-acylglycerophosphotidate, n-C18:1) (EC 3.1.1.5), encoded by SWOL_RS06645.
- H2O + 1-octadec-11-enoyl-sn-glycerol 3-phosphate <-> 2 H+ + Glycerol-3-phosphate + octadecenoate in the cytosol. Lysophospholipase L1 (2-acylglycerophosphotidate, n-C18:1) (periplasm) (EC 3.1.1.5), encoded by SWOL_RS06645.
- NADP + Glycerol-3-phosphate <-> NADPH + H+ + Glycerone-phosphate in the cytosol. sn-Glycerol-3-phosphate:NADP+ 2-oxidoreductase (EC 1.1.1.94), encoded by SWOL_RS06850.
- NAD + Glycerol-3-phosphate <-> NADH + H+ + Glycerone-phosphate in the cytosol. sn-Glycerol-3-phosphate:NAD+ 2-oxidoreductase (EC 1.1.1.8, 1.1.1.94), encoded by SWOL_RS06850.
- H+ + Glycerol-3-phosphate + Octadecanoyl-ACP -> ACP + 1-octadecanoyl-sn-glycerol 3-phosphate in the cytosol. glycerol-3-phosphate acyltransferase (C18:0) (EC 2.3.1.15), encoded by SWOL_RS06855 and SWOL_RS03895.
- H2O + 1-octadecanoyl-sn-glycerol 3-phosphate <-> H+ + Glycerol-3-phosphate + ocdca in the cytosol. Lysophospholipase L1 (2-acylglycerophosphotidate, n-C18:0) (periplasm) (EC 3.1.1.5), encoded by SWOL_RS06645.
- Glycerol-3-phosphate + CDP-1,2-dihexadecanoylglycerol <-> CMP + Phosphatidylglycerophosphate dihexadecanoyl in the cytosol. Phosphatidylglycerol synthase (n-C16:0) (EC 2.7.8.5), encoded by SWOL_RS06480.
- Glycerol-3-phosphate + CDP-1,2-dioctadec-11-enoylglycerol <-> CMP + Phosphatidylglycerophosphate dioctadec-11-enoyl in the cytosol. Phosphatidylglycerol synthase (n-C18:1) (EC 2.7.8.5), encoded by SWOL_RS06480.
- H2O + 2-octadecanoyl-sn-glycerol 3-phosphate <-> 2 H+ + Glycerol-3-phosphate + ocdca in the cytosol. Lysophospholipase L2 (2-acylglycerophosphotidate, n-C18:0) (EC 3.1.1.5), encoded by SWOL_RS06645.
- H2O + 2-hexadec-9-enoyl-sn-glycerol 3-phosphate <-> 2 H+ + Glycerol-3-phosphate + hexadecenoate in the cytosol. Lysophospholipase L2 (2-acylglycerophosphotidate, n-C16:1) (EC 3.1.1.5), encoded by SWOL_RS06645.
- Glycerol-3-phosphate + Dodecanoyl-ACP -> ACP + 1-dodecanoyl-sn-glycerol 3-phosphate in the cytosol. glycerol-3-phosphate acyltransferase (C12:0) (EC 2.3.1.15), encoded by SWOL_RS06855 and SWOL_RS03895.
- H+ + Dodecanoyl-ACP + 1-dodecanoyl-sn-glycerol 3-phosphate -> ACP + 1,2-didodecanoyl-sn-glycerol 3-phosphate in the cytosol. 1-tetradecanoyl-sn-glycerol 3-phosphate O-acyltransferase (n-C12:0) (EC 2.3.1.51), encoded by SWOL_RS06960.
- CTP + 1,2-didodecanoyl-sn-glycerol 3-phosphate <-> PPi + H+ + CDP-1,2-didodecanoylglycerol in the cytosol. CDP-diacylglycerol synthetase (n-C12:0) (EC 2.7.7.41), encoded by SWOL_RS04475.
- L-Serine + CDP-1,2-didodecanoylglycerol -> CMP + 2 H+ + phosphatidylserine didodecanoyl in the cytosol. Phosphatidylserine syntase (n-C12:0) (EC 2.7.8.8), encoded by SWOL_RS05235.
- 2 H+ + phosphatidylserine didodecanoyl <-> CO2 + phosphatidylethanolamine didodecanoyl in the cytosol. Phosphatidylserine decarboxylase (n-C12:0) (EC 4.1.1.65), encoded by SWOL_RS08525.
- Glycerol-3-phosphate + CDP-1,2-didodecanoylglycerol <-> CMP + Phosphatidylglycerophosphate didodecanoyl in the cytosol. Phosphatidylglycerol synthase (n-C12:0) (EC 2.7.8.5), encoded by SWOL_RS06480.
- ATP + 1,2-Diacyl-sn-glycerol didodecanoyl <-> ADP + 1,2-didodecanoyl-sn-glycerol 3-phosphate in the cytosol. diacylglycerol kinase (n-C12:0) (EC 2.7.1.107), encoded by SWOL_RS08095.
- Glycerol-3-phosphate + CDP-1,2-dioctadecanoylglycerol <-> CMP + Phosphatidylglycerophosphate dioctadecanoyl in the cytosol. Phosphatidylglycerol synthase (n-C18:0) (EC 2.7.8.5), encoded by SWOL_RS06480.
- H2O + 2-hexadecanoyl-sn-glycerol 3-phosphate <-> 2 H+ + Glycerol-3-phosphate + Palmitate in the cytosol. Lysophospholipase L2 (2-acylglycerophosphotidate, n-C16:0) (EC 3.1.1.5), encoded by SWOL_RS06645.
- Glycerol-3-phosphate + Myristoyl-ACP -> ACP + 1-tetradecanoyl-sn-glycerol 3-phosphate in the cytosol. glycerol-3-phosphate acyltransferase (C14:0) (EC 2.3.1.15), encoded by SWOL_RS06855 and SWOL_RS03895.
- H+ + Myristoyl-ACP + 1-tetradecanoyl-sn-glycerol 3-phosphate -> ACP + 1,2-ditetradecanoyl-sn-glycerol 3-phosphate in the cytosol. 1-tetradecanoyl-sn-glycerol 3-phosphate O-acyltransferase (n-C14:0) (EC 2.3.1.51), encoded by SWOL_RS06960.
- CTP + 1,2-ditetradecanoyl-sn-glycerol 3-phosphate <-> PPi + H+ + CDP-1,2-ditetradecanoylglycerol in the cytosol. CDP-diacylglycerol synthetase (n-C14:0) (EC 2.7.7.41), encoded by SWOL_RS04475.
- L-Serine + CDP-1,2-ditetradecanoylglycerol -> CMP + 2 H+ + phosphatidylserine ditetradecanoyl in the cytosol. Phosphatidylserine syntase (n-C14:0) (EC 2.7.8.8), encoded by SWOL_RS05235.
- 2 H+ + phosphatidylserine ditetradecanoyl <-> CO2 + phosphatidylethanolamine ditetradecanoyl in the cytosol. Phosphatidylserine decarboxylase (n-C14:0) (EC 4.1.1.65), encoded by SWOL_RS08525.
- Glycerol-3-phosphate + CDP-1,2-ditetradecanoylglycerol <-> CMP + Phosphatidylglycerophosphate ditetradecanoyl in the cytosol. Phosphatidylglycerol synthase (n-C14:0) (EC 2.7.8.5), encoded by SWOL_RS06480.
- ATP + 1,2-Diacyl-sn-glycerol ditetradecanoyl <-> ADP + 1,2-ditetradecanoyl-sn-glycerol 3-phosphate in the cytosol. diacylglycerol kinase (n-C14:0) (EC 2.7.1.107), encoded by SWOL_RS08095.
- H2O + 1-tetradecanoyl-sn-glycerol 3-phosphate <-> H+ + Glycerol-3-phosphate + Myristic acid in the cytosol. Lysophospholipase L1 (2-acylglycerophosphotidate, n-C14:0) (periplasm) (EC 3.1.1.5), encoded by SWOL_RS06645.
- 2 H+ + Glycerol-3-phosphate + Octadecenoyl-ACP -> ACP + 1-octadec-11-enoyl-sn-glycerol 3-phosphate in the cytosol. glycerol-3-phosphate acyltransferase (C18:1) (EC 2.3.1.15), encoded by SWOL_RS06855 and SWOL_RS03895.
- H+ + Octadecenoyl-ACP + 1-octadec-11-enoyl-sn-glycerol 3-phosphate -> ACP + 1,2-dioctadec-11-enoyl-sn-glycerol 3-phosphate in the cytosol. 1-octadec-7-enoyl-sn-glycerol 3-phosphate O-acyltransferase (n-C18:1) (EC 2.3.1.51), encoded by SWOL_RS06960.
- ATP + 1,2-Diacyl-sn-glycerol dioctadec-11-enoyl <-> ADP + 1,2-dioctadec-11-enoyl-sn-glycerol 3-phosphate in the cytosol. diacylglycerol kinase (n-C18:1) (EC 2.7.1.107), encoded by SWOL_RS08095.
- CTP + 1,2-dioctadec-11-enoyl-sn-glycerol 3-phosphate <-> PPi + H+ + CDP-1,2-dioctadec-11-enoylglycerol in the cytosol. CDP-diacylglycerol synthetase (n-C18:1) (EC 2.7.7.41), encoded by SWOL_RS04475.
- L-Serine + CDP-1,2-dioctadec-11-enoylglycerol -> CMP + 2 H+ + phosphatidylserine dioctadec-11-enoyl in the cytosol. Phosphatidylserine syntase (n-C18:1) (EC 2.7.8.8), encoded by SWOL_RS05235.
- 2 H+ + phosphatidylserine dioctadec-11-enoyl <-> CO2 + phosphatidylethanolamine dioctadec-11-enoyl in the cytosol. Phosphatidylserine decarboxylase (n-C18:1) (EC 4.1.1.65), encoded by SWOL_RS08525.
- Glycerol-3-phosphate + CDP-1,2-ditetradec-7-enoylglycerol <-> CMP + Phosphatidylglycerophosphate ditetradec-7-enoyl in the cytosol. Phosphatidylglycerol synthase (n-C14:1) (EC 2.7.8.5), encoded by SWOL_RS06480.
- H2O + 2-tetradecanoyl-sn-glycerol 3-phosphate <-> 2 H+ + Glycerol-3-phosphate + Myristic acid in the cytosol. Lysophospholipase L2 (2-acylglycerophosphotidate, n-C14:0) (EC 3.1.1.5), encoded by SWOL_RS06645.
- 2 H+ + Glycerol-3-phosphate + Tetradecenoyl-ACP -> ACP + 1-tetradec-7-enoyl-sn-glycerol 3-phosphate in the cytosol. glycerol-3-phosphate acyltransferase (C14:1) (EC 2.3.1.15), encoded by SWOL_RS06855 and SWOL_RS03895.
- H2O + 1-tetradec-7-enoyl-sn-glycerol 3-phosphate -> 2 H+ + Glycerol-3-phosphate + tetradecenoate in the cytosol. Lysophospholipase L1 (2-acylglycerophosphotidate, n-C14:1) (periplasm) (EC 3.1.1.5), encoded by SWOL_RS06645.
- 2 H+ + Glycerol-3-phosphate + Hexadecenoyl-ACP -> ACP + 1-hexadec-9-enoyl-sn-glycerol 3-phosphate in the cytosol. glycerol-3-phosphate acyltransferase (C16:1) (EC 2.3.1.15), encoded by SWOL_RS06855 and SWOL_RS03895.
- H+ + Hexadecenoyl-ACP + 1-hexadec-9-enoyl-sn-glycerol 3-phosphate -> ACP + 1,2-dihexadec-9-enoyl-sn-glycerol 3-phosphate in the cytosol. 1-hexadec-7-enoyl-sn-glycerol 3-phosphate O-acyltransferase (n-C16:1) (EC 2.3.1.51), encoded by SWOL_RS06960.
- CTP + 1,2-dihexadec-9-enoyl-sn-glycerol 3-phosphate <-> PPi + H+ + CDP-1,2-dihexadec-9-enoylglycerol in the cytosol. CDP-diacylglycerol synthetase (n-C16:1) (EC 2.7.7.41), encoded by SWOL_RS04475.
- L-Serine + CDP-1,2-dihexadec-9-enoylglycerol -> CMP + 2 H+ + phosphatidylserine dihexadec-9-enoyl in the cytosol. Phosphatidylserine syntase (n-C16:1) (EC 2.7.8.8), encoded by SWOL_RS05235.
- 2 H+ + phosphatidylserine dihexadec-9-enoyl <-> CO2 + phosphatidylethanolamine dihexadec-9enoyl in the cytosol. Phosphatidylserine decarboxylase (n-C16:1) (EC 4.1.1.65), encoded by SWOL_RS08525.
- Glycerol-3-phosphate + CDP-1,2-dihexadec-9-enoylglycerol <-> CMP + Phosphatidylglycerophosphate dihexadec-9-enoyl in the cytosol. Phosphatidylglycerol synthase (n-C16:1) (EC 2.7.8.5), encoded by SWOL_RS06480.
- ATP + 1,2-Diacyl-sn-glycerol dihexadec-9-enoyl <-> ADP + 1,2-dihexadec-9-enoyl-sn-glycerol 3-phosphate in the cytosol. diacylglycerol kinase (n-C16:1) (EC 2.7.1.107), encoded by SWOL_RS08095.
- H2O + 1-hexadec-9-enoyl-sn-glycerol 3-phosphate <-> 2 H+ + Glycerol-3-phosphate + hexadecenoate in the cytosol. Lysophospholipase L1 (2-acylglycerophosphotidate, n-C16:1) (periplasm) (EC 3.1.1.5), encoded by SWOL_RS06645.
- 2 H+ + Glycerol-3-phosphate + Palmitoyl-ACP -> ACP + 1-hexadecanoyl-sn-glycerol 3-phosphate in the cytosol. glycerol-3-phosphate acyltransferase (C16:0) (EC 2.3.1.15), encoded by SWOL_RS06855 and SWOL_RS03895.
- H+ + Palmitoyl-ACP + 1-hexadecanoyl-sn-glycerol 3-phosphate -> ACP + 1,2-dihexadecanoyl-sn-glycerol 3-phosphate in the cytosol. 1-hexadecanoyl-sn-glycerol 3-phosphate O-acyltransferase (n-C16:0) (EC 2.3.1.51), encoded by SWOL_RS06960.
- ATP + 1,2-Diacyl-sn-glycerol dihexadecanoyl <-> ADP + 1,2-dihexadecanoyl-sn-glycerol 3-phosphate in the cytosol. diacylglycerol kinase (n-C16:0) (EC 2.7.1.107), encoded by SWOL_RS08095.
- CTP + 1,2-dihexadecanoyl-sn-glycerol 3-phosphate <-> PPi + H+ + CDP-1,2-dihexadecanoylglycerol in the cytosol. CDP-diacylglycerol synthetase (n-C16:0) (EC 2.7.7.41), encoded by SWOL_RS04475.
- L-Serine + CDP-1,2-dihexadecanoylglycerol -> CMP + 2 H+ + phosphatidylserine dihexadecanoyl in the cytosol. Phosphatidylserine syntase (n-C16:0) (EC 2.7.8.8), encoded by SWOL_RS05235.
- 2 H+ + phosphatidylserine dihexadecanoyl <-> CO2 + phosphatidylethanolamine dihexadecanoyl in the cytosol. Phosphatidylserine decarboxylase (n-C16:0) (EC 4.1.1.65), encoded by SWOL_RS08525.
- CMP + 2 H+ + Glycerol-3-phosphate -> H2O + CDPglycerol in the cytosol. CDPglycerol phosphoglycerohydrolase (EC 3.6.1.16), no gene assigned.
- H2O + 1-Acyl-sn-glycero-3-phosphoglycerol hexadec-9-enoyl <-> H+ + Glycerophosphoglycerol + hexadecenoate in the cytosol. Lysophospholipase L1 (2-acylglycerophosphoglycerol, n-C16:1) (periplasm) (EC 3.1.1.5), encoded by SWOL_RS06645.
- H2O + 2-Acyl-sn-glycero-3-phosphoglycerol dodecanoyl <-> H+ + ddca + Glycerophosphoglycerol in the cytosol. Lysophospholipase L2 (2-acylglycerophosphoglycerol, n-C12:0) (EC 3.1.1.5), encoded by SWOL_RS06645.
- H2O + 1-Acyl-sn-glycero-3-phosphoethanolamine dodecanoyl <-> H+ + Glycerophosphoethanolamine + ddca in the cytosol. Lysophospholipase L1 (2-acylglycerophosphoethanolamine, n-C12:0) (periplasm) (EC 3.1.1.5), encoded by SWOL_RS06645.
- H2O + 2-Acyl-sn-glycero-3-phosphoethanolamine octadec-11-enoyl <-> H+ + Glycerophosphoethanolamine + octadecenoate in the cytosol. Lysophospholipase L2 (2-acylglycerophosphoethanolamine, n-C18:1) (EC 3.1.1.5), encoded by SWOL_RS06645.
- H2O + 2-Acyl-sn-glycero-3-phosphoethanolamine tetradecanoyl <-> H+ + Glycerophosphoethanolamine + Myristic acid in the cytosol. Lysophospholipase L2 (2-acylglycerophosphoethanolamine, n-C14:0) (EC 3.1.1.5), encoded by SWOL_RS06645.
- H2O + 2-Acyl-sn-glycero-3-phosphoethanolamine (n-C18:0) <-> H+ + Glycerophosphoethanolamine + ocdca in the cytosol. Lysophospholipase L2 (2-acylglycerophosphoethanolamine, n-C18:0) (EC 3.1.1.5), encoded by SWOL_RS06645.
- H2O + 1-Acyl-sn-glycero-3-phosphoethanolamine tetradecanoyl <-> H+ + Glycerophosphoethanolamine + Myristic acid in the cytosol. Lysophospholipase L1 (2-acylglycerophosphoethanolamine, n-C14:0) (periplasm) (EC 3.1.1.5), encoded by SWOL_RS06645.
- H2O + 1-Acyl-sn-glycero-3-phosphoethanolamine hexadecanoyl <-> H+ + Palmitate + Glycerophosphoethanolamine in the cytosol. Lysophospholipase L1 (2-acylglycerophosphoethanolamine, n-C16:0) (periplasm) (EC 3.1.1.5), encoded by SWOL_RS06645.
- H2O + 1-Acyl-sn-glycero-3-phosphoglycerol hexadecanoyl <-> H+ + Palmitate + Glycerophosphoglycerol in the cytosol. Lysophospholipase L1 (2-acylglycerophosphoglycerol, n-C16:0) (periplasm) (EC 3.1.1.5), encoded by SWOL_RS06645.
- H2O + 2-Acyl-sn-glycero-3-phosphoglycerol hexadecanoyl <-> H+ + Palmitate + Glycerophosphoglycerol in the cytosol. Lysophospholipase L2 (2-acylglycerophosphoglycerol, n-C16:0) (EC 3.1.1.5), encoded by SWOL_RS06645.
- H2O + 1-Acyl-sn-glycero-3-phosphoglycerol octadecanoyl <-> H+ + ocdca + Glycerophosphoglycerol in the cytosol. Lysophospholipase L1 (2-acylglycerophosphoglycerol, n-C18:0) (periplasm) (EC 3.1.1.5), encoded by SWOL_RS06645.
- H2O + 2-Acyl-sn-glycero-3-phosphoglycerol octadecanoyl <-> H+ + ocdca + Glycerophosphoglycerol in the cytosol. Lysophospholipase L2 (2-acylglycerophosphoglycerol, n-C18:0) (EC 3.1.1.5), encoded by SWOL_RS06645.
- H2O + 1-Acyl-sn-glycero-3-phosphoglycerol tetradec-7-enoyl <-> H+ + Glycerophosphoglycerol + tetradecenoate in the cytosol. Lysophospholipase L1 (2-acylglycerophosphoglycerol, n-C14:1) (periplasm) (EC 3.1.1.5), encoded by SWOL_RS06645.
- H2O + 2-Acyl-sn-glycero-3-phosphoglycerol tetradecanoyl <-> H+ + Glycerophosphoglycerol + Myristic acid in the cytosol. Lysophospholipase L2 (2-acylglycerophosphoglycerol, n-C14:0) (EC 3.1.1.5), encoded by SWOL_RS06645.
- H2O + 2-Acyl-sn-glycero-3-phosphoglycerol octadec-11-enoyl <-> H+ + Glycerophosphoglycerol + octadecenoate in the cytosol. Lysophospholipase L2 (2-acylglycerophosphoglycerol, n-C18:1) (EC 3.1.1.5), encoded by SWOL_RS06645.
- H2O + 1-Acyl-sn-glycero-3-phosphoglycerol dodecanoyl <-> H+ + ddca + Glycerophosphoglycerol in the cytosol. Lysophospholipase L1 (2-acylglycerophosphoglycerol, n-C12:0) (periplasm) (EC 3.1.1.5), encoded by SWOL_RS06645.
- H2O + 1-Acyl-sn-glycero-3-phosphoglycerol tetradecanoyl <-> H+ + Glycerophosphoglycerol + Myristic acid in the cytosol. Lysophospholipase L1 (2-acylglycerophosphoglycerol, n-C14:0) (periplasm) (EC 3.1.1.5), encoded by SWOL_RS06645.
- H2O + 1-Acyl-sn-glycero-3-phosphoglycerol octadec-11-enoyl <-> H+ + Glycerophosphoglycerol + octadecenoate in the cytosol. Lysophospholipase L1 (2-acylglycerophosphoglycerol, n-C18:1) (periplasm) (EC 3.1.1.5), encoded by SWOL_RS06645.
- H2O + 2-Acyl-sn-glycero-3-phosphoglycerol hexadec-9-enoyl <-> H+ + Glycerophosphoglycerol + hexadecenoate in the cytosol. Lysophospholipase L2 (2-acylglycerophosphoglycerol, n-C16:1) (EC 3.1.1.5), encoded by SWOL_RS06645.
- H2O + 2-Acyl-sn-glycero-3-phosphoethanolamine hexadec-9-enoyl <-> H+ + Glycerophosphoethanolamine + hexadecenoate in the cytosol. Lysophospholipase L2 (2-acylglycerophosphoethanolamine, n-C16:1) (EC 3.1.1.5), encoded by SWOL_RS06645.
- H2O + 1-Acyl-sn-glycero-3-phosphoethanolamine tetradec-7-enoyl <-> H+ + Glycerophosphoethanolamine + tetradecenoate in the cytosol. Lysophospholipase L1 (2-acylglycerophosphoethanolamine, n-C14:1) (periplasm) (EC 3.1.1.5), encoded by SWOL_RS06645.
- H+ + Tetradecenoyl-ACP + 1-tetradec-7-enoyl-sn-glycerol 3-phosphate -> ACP + 1,2-ditetradec-7-enoyl-sn-glycerol 3-phosphate in the cytosol. 1-tetradec-7-enoyl-sn-glycerol 3-phosphate O-acyltransferase (n-C14:1) (EC 2.3.1.51), encoded by SWOL_RS06960.
- ATP + 1,2-Diacyl-sn-glycerol ditetradec-7-enoyl <-> ADP + 1,2-ditetradec-7-enoyl-sn-glycerol 3-phosphate in the cytosol. diacylglycerol kinase (n-C14:1) (EC 2.7.1.107), encoded by SWOL_RS08095.
- CTP + 1,2-ditetradec-7-enoyl-sn-glycerol 3-phosphate <-> PPi + H+ + CDP-1,2-ditetradec-7-enoylglycerol in the cytosol. CDP-diacylglycerol synthetase (n-C14:1) (EC 2.7.7.41), encoded by SWOL_RS04475.
- L-Serine + CDP-1,2-ditetradec-7-enoylglycerol -> CMP + 2 H+ + phosphatidylserine ditetradec-7-enoyl in the cytosol. Phosphatidylserine syntase (n-C14:1) (EC 2.7.8.8), encoded by SWOL_RS05235.
- 2 H+ + phosphatidylserine ditetradec-7-enoyl <-> CO2 + phosphatidylethanolamine ditetradec-7-enoyl in the cytosol. Phosphatidylserine decarboxylase (n-C14:1) (EC 4.1.1.65), encoded by SWOL_RS08525.
- 2 H+ + Octadecanoyl-ACP + 1-octadecanoyl-sn-glycerol 3-phosphate -> ACP + 1,2-dioctadecanoyl-sn-glycerol 3-phosphate in the cytosol. 1-octadecanoyl-sn-glycerol 3-phosphate O-acyltransferase (n-C18:0) (EC 2.3.1.51), encoded by SWOL_RS06960.
- CTP + 1,2-dioctadecanoyl-sn-glycerol 3-phosphate <-> PPi + H+ + CDP-1,2-dioctadecanoylglycerol in the cytosol. CDP-diacylglycerol synthetase (n-C18:0) (EC 2.7.7.41), encoded by SWOL_RS04475.
- L-Serine + CDP-1,2-dioctadecanoylglycerol -> CMP + 2 H+ + phosphatidylserine dioctadecanoyl in the cytosol. Phosphatidylserine syntase (n-C18:0) (EC 2.7.8.8), encoded by SWOL_RS05235.
- 2 H+ + phosphatidylserine dioctadecanoyl <-> CO2 + phosphatidylethanolamine dioctadecanoyl in the cytosol. Phosphatidylserine decarboxylase (n-C18:0) (EC 4.1.1.65), encoded by SWOL_RS08525.
- ATP + 1,2-Diacyl-sn-glycerol dioctadecanoyl <-> ADP + 1,2-dioctadecanoyl-sn-glycerol 3-phosphate in the cytosol. diacylglycerol kinase (n-C18:0) (EC 2.7.1.107), encoded by SWOL_RS08095.
- 1,2-dioctadecanoyl-sn-glycerol 3-phosphate + Phosphatidylglycerol dioctadecanoyl -> H2O + cardiolipin tetraoctadecanoyl in the cytosol. cardiolipin hydrolase (periplasm, n-C18:0), no gene assigned.
- Glycerol + cardiolipin tetraoctadecanoyl -> 2 Phosphatidylglycerol dioctadecanoyl in the cytosol. cardiolipin synthase (periplasmic, n-C18:0), no gene assigned.
- H2O + 2-Acyl-sn-glycero-3-phosphoglycerol tetradec-7-enoyl -> H+ + Glycerophosphoglycerol + tetradecenoate in the cytosol. Lysophospholipase L2 (2-acylglycerophosphoglycerol, n-C14:1) (EC 3.1.1.5), encoded by SWOL_RS06645.
- H2O + 2-Acyl-sn-glycero-3-phosphoethanolamine tetradec-7-enoyl -> H+ + Glycerophosphoethanolamine + tetradecenoate in the cytosol. Lysophospholipase L2 (2-acylglycerophosphoethanolamine, n-C14:1) (EC 3.1.1.5), encoded by SWOL_RS06645.
- H2O + H+ + L-2-Lysophosphatidylethanolamine -> Glycerophosphoethanolamine + ocdca in the cytosol. Lysophospholipase L1 (2-acylglycerophosphoethanolamine, n-C18:0) (periplasm) (EC 3.1.1.5), encoded by SWOL_RS06645.
- H2O + 2-tetradec-7-enoyl-sn-glycerol 3-phosphate -> 2 H+ + Glycerol-3-phosphate + tetradecenoate in the cytosol. Lysophospholipase L2 (2-acylglycerophosphotidate, n-C14:1) (EC 3.1.1.5), encoded by SWOL_RS06645.

Genes: SWOL_RS06645, SWOL_RS06960, SWOL_RS08095, SWOL_RS04475, SWOL_RS05235, SWOL_RS08525, SWOL_RS06850, SWOL_RS06855, SWOL_RS03895, SWOL_RS06480

Subsystem: Glycerophospholipid metabolism